bin15.mdl (vicru93/Community-scale-metabolic-modelling-in-AD): Pyrimidine metabolism
Organism: an organism or community that the file does not name
20 reactions and 10 genes.
The model file names no subsystems; reactions are grouped by the subsystem or pathway that their identifiers have in BiGG, VMH, KEGG or MetaCyc, so a group may be only a fragment of its pathway.

1. ATP:CMP phosphotransferase, EC 2.7.4.25, 2.7.4.14
   CMP + ATP + H+ -> ADP + CDP  (cytosol)

2. ATP:CDP phosphotransferase, EC 2.7.4.6
   ATP + CDP -> ADP + CTP  (cytosol)

3. 2'-Deoxyuridine 5'-triphosphate:oxydized-thioredoxin 2'-oxidoreductase, EC 1.17.4.2
   CTP + trdrd -> H2O + dCTP + trdox  (cytosol)
   Genes: bin15.fa_assembly.RAST.CDS.286 and bin15.fa_assembly.RAST.CDS.287 and bin15.fa_assembly.RAST.CDS.286_mRNA and bin15.fa_assembly.RAST.CDS.287_mRNA

4. dCTP aminohydrolase, EC 3.5.4.13
   H2O + H+ + dCTP -> NH3 + dUTP  (cytosol)
   Genes: bin15.fa_assembly.RAST.CDS.576 and bin15.fa_assembly.RAST.CDS.576_mRNA

5. ATP:dCDP phosphotransferase, EC 2.7.4.6
   ADP + dCTP -> dCDP + ATP  (cytosol)

6. dCDP nucleotidohydrolase, EC 3.6.1.6, 3.6.1.12
   H2O + dCDP -> Phosphate + 2 H+ + dCMP  (cytosol)

7. dCMP aminohydrolase, EC 3.5.4.12
   dCMP + H2O + H+ -> dUMP + NH3  (cytosol)

8. 5,10-methylenetetrahydrofolate,NADPH:dUMP C-methyltransferase, EC 2.1.1.148
   5-10-Methylenetetrahydrofolate + dUMP + FADH2 -> dTMP + FAD + H+ + Tetrahydrofolate  (cytosol)

9. ATP:dTMP phosphotransferase, EC 2.7.4.13, 2.7.4.12, 2.7.4.9
   ATP + H+ + dTMP -> ADP + dTDP  (cytosol)

10. ATP:dTDP phosphotransferase, EC 2.7.4.6
   dTDP + ATP -> ADP + TTP  (cytosol)

11. NADPH:oxidized-thioredoxin oxidoreductase, EC 1.8.1.9, 1.6.4.5
   NADPH + H+ + trdox <-> NADP + trdrd  (cytosol)
   Genes: bin15.fa_assembly.RAST.CDS.2 and bin15.fa_assembly.RAST.CDS.2_mRNA

12. 2'-Deoxyuridine 5'-triphosphate:oxydized-thioredoxin 2'-oxidoreductase, EC 1.17.4.2
   UTP + trdrd -> H2O + dUTP + trdox  (cytosol)
   Genes: bin15.fa_assembly.RAST.CDS.286 and bin15.fa_assembly.RAST.CDS.287 and bin15.fa_assembly.RAST.CDS.286_mRNA and bin15.fa_assembly.RAST.CDS.287_mRNA

13. CTP aminohydrolase, EC 3.5.4.13
   H2O + CTP + H+ -> NH3 + UTP  (cytosol)
   Genes: bin15.fa_assembly.RAST.CDS.576 and bin15.fa_assembly.RAST.CDS.576_mRNA

14. UTP:L-glutamine amido-ligase (ADP-forming), EC 6.3.4.2
   H2O + ATP + L-Glutamine + UTP -> ADP + Phosphate + L-Glutamate + CTP + 2 H+  (cytosol)
   Genes: bin15.fa_assembly.RAST.CDS.8 and bin15.fa_assembly.RAST.CDS.8_mRNA

15. UTP:ammonia ligase(ADP-forming), EC 6.3.4.2
   ATP + NH3 + UTP -> ADP + Phosphate + CTP + 2 H+  (cytosol)
   Genes: bin15.fa_assembly.RAST.CDS.8 and bin15.fa_assembly.RAST.CDS.8_mRNA

16. Orotidine-5'-phosphate:diphosphate phospho-alpha-D-ribosyl-transferase, EC 2.4.2.10
   PRPP + Orotate -> PPi + H+ + Orotidylic acid  (cytosol)

17. orotidine-5'-phosphate carboxy-lyase (UMP-forming), EC 4.1.1.23
   Orotidylic acid + H+ -> CO2 + UMP  (cytosol)

18. Carbamoyl-phosphate:L-aspartate carbamoyltransferase, EC 2.1.3.2
   L-Aspartate + Carbamoylphosphate -> Phosphate + H+ + N-Carbamoyl-L-aspartate  (cytosol)

19. (S)-Dihydroorotate amidohydrolase, EC 3.5.2.3
   N-Carbamoyl-L-aspartate + H+ -> H2O + S-Dihydroorotate  (cytosol)

20. ATP:UDP phosphotransferase, EC 2.7.4.6
   ATP + UDP -> ADP + UTP  (cytosol)